AA4 (Toepfer-Lab/C7-maize-syncom): Exchange and demand reactions
Organism: an organism or community that the file does not name
389 reactions.

Boundary reactions, extracellular space, both ways: (R)-Propane-1,2-diol; (S)-Propane-1,2-diol; 1,4-alpha-D-glucan; 1,5-Diaminopentane; 2',3'-Cyclic AMP; 2',3'-Cyclic CMP; 2',3'-Cyclic GMP; 2',3'-Cyclic UMP; 2,5-diketo-D-gluconate; Meso-2,6-Diaminoheptanedioate; 2-Aminoethylphosphonate; 2-Dehydro-3-deoxy-D-gluconate; 2-Dehydro-D-gluconate; 2 Hydroxymethyl phenol; N 2 methyl 3 5 dinitrophenyl 4 methyl 3 5 dinitroaniline; D-Glycerate 2-phosphate; 2-Phosphoglycolate; 3,4-Dihydroxyphenylacetaldehyde; N N bis 3 5 dinitrotolyl amine; 3 AMP; 3 CMP; Guanosine 3 phosphate; 3-hydroxycinnamic acid; 3 Hydroxyphenylacetic acid; 3-(3-hydroxy-phenyl)propionate; 3-Methylbutanoic acid; 3 UMP; 4-Aminobutanoate; 4-aminobenzoyl-glutamate; 4-Hydroxy-benzyl alcohol; 4-Hydroxybenzaldehyde; 4-Hydroxybenzoate; 4 Hydroxyphenylacetic acid C8H8O3; 4-Hydroxyphenylacetaldehyde; 4-Hydroxyphenylacetate; 4-Hydroxy-L-threonine; 5-Dehydro-D-gluconate; 5'-deoxyribose; 6 Aminopenicillanic acid; L-alanine-D-glutamate-meso-2,6-diaminoheptanedioate-D-alanine; L-alanine-D-glutamate-meso-2,6-diaminoheptanedioate; L-alanine-D-glutamate; L-alanine-L-glutamate; L-Cysteate; 3 Hydroxydodecanoic 6 en acid; Acetate; Acetoacetate; Acetaldehyde; N-Acetyl-D-galactosamine 1-phosphate; N-Acetyl-D-glucosamine 1-phosphate; N-Acetyl-D-glucosamine; N-Acetyl-L-glutamate; N-Acetyl-D-mannosamine; N-Acetylmuramate; N-Acetylneuraminate; Cis-Aconitate; O-Acetyl-L-serine; R Acetoin; Acetamide; Adenine; Adenosine; Agmatine; 2-Oxoglutarate; Beta-Alanine; Ala L asp L; Ala L glu L; Ala-L-Thr-L; D-Alanine; L-Alanine; Ala-Gln; Ala-His; Ala-Leu; D-Alanyl-D-alanine; L-alanylglycine; D-Allose; Allantoin; AMP; N-Acetyl-D-glucosamine(anhydrous)N-Acetylmuramic acid; Ampicillin; D Arabinose; L-Arabinose; Arbutin 6-phosphate; Arbutin; L-Arginine; L-Ascorbate; L-Asparagine; Arsenite; Arsenate; L-Aspartate; R R 2 3 Butanediol; Biotin; Butyrate (n-C4:0); Butanesulfonate; Benzoate; Calcium; Cadmium; Cellobiose; Cys Gly; Choline; Choline sulfate; N,N'-diacetylchitobiose; Citrate; Chloride; Chloramphenicol; Carboxymycobactin T (R=8 carbon, final carbon is carboxyl group); CMP; CO2; Co2+; L-Carnitine; Copper; Cu+; Hydrogen cyanide; L-Cysteine; Cytidine; Deoxyadenosine; DAMP; Decanoate (n-C10:0); DCMP; Deoxycytidine; Dodecanoate (n-C12:0); DGMP; Deoxyguanosine; Dihydroxyacetone; DIMP C10H12N4O7P; Deoxyinosine; Dimethyl sulfide; Dimethyl sulfoxide; Dopamine; Doxorubicin; Deoxyribose; DTMP; DUMP; Deoxyuridine; 1-deoxy-D-xylulose; D-Xylonate; Enterochelin; Ethanolamine; Ethanesulfonate; Ethanol; D-Fructose 6-phosphate; Flavin adenine dinucleotide oxidized; Formaldehyde; Iron(III) chelated carboxymycobactin T (R=8 carbon, final carbon is carboxyl group); Fe2+; Iron (Fe3+); Fe(III)dicitrate; 2-3-dihydroxybenzoylserine trimer-Fe-III; Ferric 2,3-dihydroxybenzoylserine; Ferrypyoverdine P putida KT2440 specific; Fe-enterobactin.

Boundary reactions, extracellular space, both ways: Generic ferrioxamine-Fe-III; Ferroxamine minus Fe(3); FMN; Formate; Formamide; D-Fructose; L-Fucose; Fumarate; Fusidic acid; D-Glucose 1-phosphate; Sn-Glycero-3-phosphocholine; Sn-Glycero-3-phosphoethanolamine; Glycerophosphoglycerol; Sn-Glycero-3-phospho-1-inositol; Glycerophosphoserine; D-Glucose 6-phosphate; Alpha-D-Galactose 1-phosphate; Beta D-Galactose; D-Galactose; D Galactosamine C6H13NO5; D-Galactarate; D-Galactonate; L-Galactonate; Galactitol; D-Galacturonate; D-Glucosamine 6-phosphate; D-Glucosamine; GDP; D-Glucose; Alpha D-glucose; D-Gluconate; D-Glucarate; D-Glucuronate 1-phosphate; D-Glucuronate; L-Glutamine; L-Glutamate; Gly asn L; Gly asp L; Gly-Cys; Glycine; Gly-Gln; Gly glu L; Gly-Leu; Gly-Met; Gly-Phe; Gly pro L C7H12N2O3; Gly-Tyr; D-Glyceraldehyde; Glycine betaine; Glycerol 2-phosphate; Glycerol 3-phosphate; (R)-Glycerate; Glycerol; Glycolate; Glycylglycine; Glycine-glycine-glutamine tripeptide; GMP; Guanosine; Reduced glutathione; GTP; Guanine; Hydrogen; Hydrogen peroxide; H2O; Hydrogen sulfide; H+; Bicarbonate; Hexadecanoate (n-C16:0); Hexadecenoate (n-C16:1); Mercury charged 2; L-Histidine; L-Homoserine; Hydroquinone; Hexanoate (n-C6:0); Hypoxanthine; Isocitrate; L-Idonate; L-Isoleucine; IMP; Indole 3 acetate; Indole; Myo-Inositol; Inosine; Isethionic acid; Iron bound extracellular staphyloferrin A; Iron bound extracellular staphyloferrin B; Potassium; D-Lactate; L-Lactate; Lactose; L-Leucine; Lipoate; D-Lysine; L-Lysine; Lysine-glutamine-glycine tripeptide; L-Lyxose; M-Xylene; D-Malate; L-Malate; Maltose; Maltoheptaose; Maltohexaose; Maltopentaose; Maltotriose; Maltotetraose; D-Mannose 6-phosphate; D-Mannose; 2(alpha-D-Mannosyl)-D-glycerate; Melibiose; Methanol; Met L ala L C8H16N2O3S; D-Methionine; L-Methionine; 1-O-methyl-Beta-D-glucuronate; L-methionine-R-sulfoxide; L-Methionine Sulfoxide; Magnesium; S-Methyl-L-methionine; Manganese; D-Mannitol; Molybdate; Methanesulfonate; (2R,4S)-2-methyl-2,3,3,4-tetrahydroxytetrahydrofuran; Nitrous oxide; Sodium; Nicotinate; Ammonium; Nickel; NMN; Nitrite; Nitrate; Nitric oxide; Novobiocin; O2; Superoxide anion; Oxaloacetate; Octadecanoate (n-C18:0); Octadecenoate (n-C18:1); Octanoate (n-C8:0); Ornithine; Orotate; Oxalate; P-methyltoluene; Phenylacetic acid; Phenylacetaldehyde; Phenethylamine; Penicillin G C16H18N2O4S; L-Phenylalanine; Protoheme; Phosphate.

Boundary reactions, extracellular space, both ways: Pimelate; (R)-Pantothenate; Propionate (n-C3:0); Propanal; Propanoyl phosphate; Phenylpropanoate; Phosphonate; L-Proline; L-Prolinylglycine; O-Phospho-L-serine; Putrescine; Pyridoxamine; Pyoverdine P putida specific; Pyruvate; Quinate; Alpha-D-Ribose 5-phosphate; Raffinose; D-Ribose; L-Rhamnose; N Ribosylnicotinamide; Sulfur; Salmochelin-S2; Salmochelin-S2-Fe-III; Salmochelin-S4; Salmochelin-S4-Fe-III; Salicin; D-Sorbitol; Selenate; D-Serine; L-Serine; Serine-glutamine-glycine tripeptide; Siroheme; Shikimate; Selenite; Sulfite; Sulfate; Spermidine; Staphyloferrin A; Staphyloferrin B; Succinate; Sucrose; Sulfoacetate; D-Tagatose; D-tartrate; L-tartrate; Taurine; Thiocyanate; Tetrathionate; Thiamin; L-Threonine; L-Threonine O-3-phosphate; Thymine; Thymidine; Trimethylamine; Trimethylamine N-oxide; 2 4 6 Trinitrotoluene; Toluene; Trehalose; L-Tryptophan; Thiosulfate; Tetradecanoate (n-C14:0); Tetradecenoate (n-C14:1); Tetracycline; Tyramine; L-Tyrosine; Phosphotyrosine; UDP-N-acetyl-D-glucosamine; UDP-N-acetyl-D-galactosamine; UDPglucose; UDPgalactose; UDP-D-glucuronate; UMP; Uracil; Urea; Uridine; L-Valine; Vanillate; Xanthine; Xanthosine 5'-phosphate; Xanthosine; D-Xylose; Xylan (4 backbone units, 1 glcur side chain); Zinc.

Boundary reactions, cytosol, leaves the system: 2-Octaprenyl-6-hydroxyphenol; P-Cresol; S-Adenosyl-4-methylthio-2-oxobutanoate; Heme O C49H56FeN4O5; Lipoate (protein bound); Molybdate.